One subsystem of A_muciniphila_BAA835 (cumbof/muODE), a genome-scale metabolic model of an organism or community that the file does not name: 5 reactions and 3 genes.

1. L-Glutamine amidohydrolase, EC 3.5.1.38, 3.5.1.2
   H2O + L-Glutamine => NH3 + L-Glutamate  (cytosol)
   Genes: NC_010655_1_39

2. L-Glutamate:NADP+ oxidoreductase (deaminating), EC 1.4.1.3, 1.4.1.4
   H2O + NADP + L-Glutamate <=> H+ + NH3 + NADPH + 2-Oxoglutarate  (cytosol)
   Genes: NC_010655_1_1255 or NC_010655_1_2061

3. L-Asparagine amidohydrolase, EC 3.5.1.38, 3.5.1.2
   H2O + L-Asparagine => NH3 + L-Aspartate  (cytosol)
   Genes: NC_010655_1_39

4. L-Aspartate ammonia-lyase, EC 3.5.1.38, 3.5.1.2
   L-Aspartate => NH3 + Fumarate  (cytosol)
   Genes: NC_010655_1_39

5. D-Glutamine amidohydrolase, EC 3.5.1.38, 3.5.1.2
   H2O + D-Glutamine => NH3 + D-Glutamate  (cytosol)
   Genes: NC_010655_1_39

Subsystem: L-glutamate biosynthesis I